preQ0 biosynthesis in an organism or community that the file does not name
Subsystem of BV (cumbof/muODE), a genome-scale metabolic model of an organism or community that the file does not name. It holds 5 reactions and 1 gene.

- H2O + GTP => 2 H+ + Formate + 7,8-Dihydroneopterin 3'-triphosphate in the cytosol. GTP 7,8-8,9-dihydrolase (EC 3.5.4.16), encoded by CP000139_1_478.
- H2O + Formamidopyrimidine nucleoside triphosphate <=> H+ + Formate + 2,5-Diaminopyrimidine nucleoside triphosphate in the cytosol. formamidopyrimidine nucleoside triphosphate amidohydrolase (EC 3.5.4.16), encoded by CP000139_1_478.
- 2,5-Diaminopyrimidine nucleoside triphosphate <=> 2,5-Diamino-6-(5'-triphosphoryl-3',4'-trihydroxy-2'-oxopentyl)- amino-4-oxopyrimidine in the cytosol. 2,5-Diaminopyrimidine nucleoside triphosphate mutase (EC 3.5.4.16), encoded by CP000139_1_478.
- 2,5-Diamino-6-(5'-triphosphoryl-3',4'-trihydroxy-2'-oxopentyl)- amino-4-oxopyrimidine => H2O + 7,8-Dihydroneopterin 3'-triphosphate in the cytosol. 2-Amino-4-hydroxy-6-(erythro-1,2,3-trihydroxypropyl) dihydropteridine triphosphate hydrolase (EC 3.5.4.16), encoded by CP000139_1_478.
- H2O + GTP => H+ + Formamidopyrimidine nucleoside triphosphate in the cytosol. GTP 8,9-hydrolase (EC 3.5.4.16), encoded by CP000139_1_478.